L-tyrosine biosynthesis II in an organism or community that the file does not name
Subsystem of GCA_029023785.1 (dienerlab/2026_strain_course), a genome-scale metabolic model of an organism or community that the file does not name. It holds 3 reactions and 2 genes.

- Chorismate → Prephenate in the cytosol. Chorismate pyruvatemutase (EC 5.4.99.5), no gene assigned.
- Oxaloacetate + Pretyrosine ⇌ L-Aspartate + Prephenate in the cytosol. L-arogenate:2-oxoglutarate aminotransferase (EC 2.6.1.1, 2.6.1.57, 2.6.1.27), encoded by CP118955_1_417 or CP118955_1_801.
- 2-Oxoglutarate + Pretyrosine ⇌ L-Glutamate + Prephenate in the cytosol. L-arogenate:2-oxoglutarate aminotransferase (EC 2.6.1.79), encoded by CP118955_1_417 or CP118955_1_801.

Genes: CP118955_1_417, CP118955_1_801